faecalibacterium_taiwanense (brovolia/bacmodel): L-valine degradation I
Organism: Faecalibacterium taiwanense
11 reactions and 6 genes.

1. L-Leucine:2-oxoglutarate aminotransferase, EC 2.6.1.42
   2-Oxoglutarate + L-Leucine <-> L-Glutamate + 4MOP  (cytosol)
   Genes: scaffold4_size319973_276

2. L-Valine:2-oxoglutarate aminotransferase, EC 2.6.1.42
   2-Oxoglutarate + L-Valine <-> L-Glutamate + 3-Methyl-2-oxobutanoate  (cytosol)
   Genes: scaffold4_size319973_276

3. L-Isoleucine:2-oxoglutarate aminotransferase, EC 2.6.1.42
   2-Oxoglutarate + L-Isoleucine <-> L-Glutamate + 3MOP  (cytosol)
   Genes: scaffold4_size319973_276

4. isobutyryl-CoA dehydrogenase, EC 1.3.8.5
   H+ + FAD + Isobutyryl-CoA <-> FADH2 + Methacrylyl-CoA  (cytosol)
   Genes: scaffold2_size492260_289 or scaffold6_size222276_116

5. (S)-3-Hydroxyisobutyryl-CoA hydro-lyase, EC 4.2.1.150
   H2O + Methacrylyl-CoA <-> (S)-3-Hydroxyisobutyryl-CoA  (cytosol)

6. (S)-3-Hydroxybutanoyl-CoA hydro-lyase, EC 4.2.1.150
   (S)-3-Hydroxybutyryl-CoA <-> H2O + Crotonyl-CoA  (cytosol)
   Genes: scaffold2_size492260_287 or scaffold5_size311984_113

7. (3R)-3-Hydroxybutanoyl-CoA hydro-lyase, EC 4.2.1.150
   (R)-3-Hydroxybutanoyl-CoA <-> H2O + Crotonyl-CoA  (cytosol)
   Genes: scaffold2_size492260_287 or scaffold5_size311984_113

8. rxn03874, EC 4.2.1.150
   H2O + H+ + Crotonyl-CoA <-> 3-Hydroxybutanoyl-CoA  (cytosol)
   Genes: scaffold2_size492260_287 or scaffold5_size311984_113

9. 3-Hydroxy-2-methylpropanoate:NAD+ oxidoreductase, EC 1.1.1.35
   NAD + (2R)-3-hydroxy-2-methylpropanoate <-> H+ + NADH + (2S)-2-methyl-3-oxopropanoate  (cytosol)
   Genes: scaffold2_size492260_288

10. 2-methyl-branched-chain-acyl-CoA:NAD+ 2-oxidoreductase, EC 1.3.8.5
   H+ + NADH + Tiglyl-CoA -> NAD + 2-Methylbutyryl-CoA  (cytosol)
   Genes: scaffold2_size492260_289 or scaffold6_size222276_116

11. Branched-chain acyl-CoA dehydrogenase, EC 1.3.8.5
   H+ + FAD + 2-Methylbutyryl-CoA <-> FADH2 + Tiglyl-CoA  (cytosol)
   Genes: scaffold2_size492260_289 or scaffold6_size222276_116

Genes: scaffold4_size319973_276, scaffold2_size492260_289, scaffold6_size222276_116, scaffold2_size492260_287, scaffold5_size311984_113, scaffold2_size492260_288